Methionine and cysteine metabolism in Bacteroides eggerthii DSM 20697
Subsystem of AGORA 1.03 Bacteroides eggerthii DSM 20697, a genome-scale metabolic model of Bacteroides eggerthii DSM 20697. It holds 15 reactions and 14 genes.

reaction | equation | compartment | EC | gene rule | PMID
AHCYSNS_r: S-adenosylhomocysteine nucleosidase reversible | S-Adenosyl-L-homocysteine + Water <=> Adenine + S-Ribosyl-L-homocysteine | cytosol | 3.2.2.9 | 483216.6.peg.1025 or 483216.6.peg.2915 | -
RHCCE: S-ribosylhomocysteine cleavage enzyme | S-Ribosyl-L-homocysteine => 4,5-dihydroxy-2,3-pentanedione + L-homocysteine | cytosol | 4.4.1.21 | 483216.6.peg.2914 | -
AHSERL3: O-Acetyl-L-homoserine acetate-lyase | O-Acetyl-L-homoserine + Reduced thioredoxin + thiosulfate(2-) <=> acetate + proton + L-homocysteine + Sulfite + Oxidized thioredoxin | cytosol | - | 483216.6.peg.2540 or 483216.6.peg.353 | -
CYSS3r: cysteine synthase (Thiosulfate) | O-Acetyl-L-serine + Reduced thioredoxin + thiosulfate(2-) <=> acetate + L-cysteine + proton + Sulfite + Oxidized thioredoxin | cytosol | - | 483216.6.peg.1678 or 483216.6.peg.3027 | -
CYSTS: Cystathionine Beta-Synthase | L-homocysteine + L-serine => L-cystathionine + Water | cytosol | 4.2.1.22 | - | -
CYSTGL: Cystathionine G-Lyase | L-cystathionine + Water => 2-Oxobutanoate + L-cysteine + Ammonium | cytosol | 4.4.1.1 | - | -
CYSTL: cystathionine b-lyase | L-cystathionine + Water => L-homocysteine + Ammonium + pyruvate | cytosol | 4.4.1.8 | 483216.6.peg.1584 | -
METS: Methionine Synthase | 5-Methyltetrahydrofolate + L-homocysteine => proton + L-methionine + 5,6,7,8-Tetrahydrofolate | cytosol | 2.1.1.13 | 483216.6.peg.2555 or 483216.6.peg.2613 | -
METAT: Methionine Adenosyltransferase | ATP + Water + L-methionine => S-Adenosyl-L-methionine + hydrogenphosphate + Diphosphate | cytosol | 2.5.1.6 | 483216.6.peg.3051 | -
AHSERL2: O-acetylhomoserine (thiol)-lyase | O-Acetyl-L-homoserine + Hydrogen sulfide => acetate + proton + L-homocysteine | cytosol | 2.5.1.49 | 483216.6.peg.2540 or 483216.6.peg.353 | -
HSST: homoserine O-succinyltransferase | L-homoserine + Succinyl-CoA => Coenzyme A + O-Succinyl-L-homoserine | cytosol | 2.3.1.46 | 483216.6.peg.626 | -
SHSL2: O-succinylhomoserine lyase (H2S), irreversible | Hydrogen sulfide + O-Succinyl-L-homoserine => proton + L-homocysteine + Succinate | cytosol | 2.5.1.-, 2.5.1.48 | 483216.6.peg.2540 or 483216.6.peg.353 | -
SERATi: Serine acetyltransferase (EC 2.3.1.30) | Acetyl-CoA + L-serine => O-Acetyl-L-serine + Coenzyme A | cytosol | - | 483216.6.peg.3028 | -
CYSS: cysteine synthase | O-Acetyl-L-serine + Hydrogen sulfide => acetate + L-cysteine + proton | cytosol | 2.5.1.47, 2.5.1.65 | 483216.6.peg.1678 or 483216.6.peg.3027 | -
r0060: L-Serine Ammonia-Lyase Ec:4.3.1.17 | L-serine => Ammonium + pyruvate | cytosol | - | 483216.6.peg.1083 | -